One subsystem of Lactobacillus agilis strain UMNLA1 (Tjmoutinho/Lactobacillus), a genome-scale metabolic model of Ligilactobacillus agilis: 3 reactions and 2 genes.
The model file names no subsystems; reactions are grouped by the subsystem or pathway that their identifiers have in BiGG, VMH, KEGG or MetaCyc, so a group may be only a fragment of its pathway.

1. alanine racemase, EC 5.1.1.1
   L-Alanine <=> D-Alanine  (cytosol)
   Genes: 1601_._14_._peg_._1888

2. D-Alanine:2-oxoglutarate aminotransferase, EC 2.6.1.21
   2-Oxoglutarate + D-Alanine <=> Pyruvate + D-Glutamate  (cytosol)
   Genes: 1601_._14_._peg_._399

3. D-AlanineD-Alanine ligase (ADP-forming), EC 6.3.2.4
   ATP + 2 D-Alanine => ADP + Phosphate + H+ + Ala-Ala  (cytosol)

Subsystem: D-Alanine metabolism